filtered-Reactions.tbl (DriesClose/Validation-PaRMMoSaHN): ceramide and sphingolipid recycling and degradation (yeast)
Organism: an organism or community that the file does not name
25 reactions and 1 gene.

reaction | equation | compartment | EC | gene rule | PMID
2,5-dioxopentanoate:NADP+ 5-oxidoreductase | H2O + NADP + 2,5-Dioxopentanoate <=> 2 H+ + 2-Oxoglutarate + NADPH | cytosol | 1.2.1.3, 1.1.1.70 | EABAIN_11850 | -
Acetaldehyde:NAD+ oxidoreductase | H2O + NAD + Acetaldehyde => 2 H+ + NADH + Acetate | cytosol | 1.2.1.3, 1.1.1.70 | EABAIN_11850 | -
3-aminopropanal:NAD+ oxidoreductase | 2 H+ + NADH + beta-Alanine <=> H2O + NAD + 3-Aminopropanal | cytosol | 1.2.1.3, 1.1.1.70 | EABAIN_11850 | -
D-Glyceraldehyde:NAD+ oxidoreductase | H2O + NAD + D-Glyceraldehyde => 2 H+ + NADH + Glycerate | cytosol | 1.2.1.3, 1.1.1.70 | EABAIN_11850 | -
4-Aminobutyraldehyde:NAD+ oxidoreductase | H2O + NADP + 4-Aminobutanal => 2 H+ + NADPH + GABA | cytosol | 1.2.1.3, 1.1.1.70 | EABAIN_11850 | -
4-aminobutanal:NAD+ 1-oxidoreductase | H2O + NAD + 4-Aminobutanal => 2 H+ + NADH + GABA | cytosol | 1.2.1.3, 1.1.1.70 | EABAIN_11850 | -
Indole-3-acetaldehyde:NAD+ oxidoreductase | H2O + NAD + Indoleacetaldehyde <=> 2 H+ + NADH + Indoleacetate | cytosol | 1.2.1.3, 1.1.1.70 | EABAIN_11850 | -
2-Propyn-1-al:NAD+ oxidoreductase | H2O + NAD + 2-Propyn-1-al <=> 2 H+ + NADH + Propynoate | cytosol | 1.2.1.3, 1.1.1.70 | EABAIN_11850 | -
D-Glucuronolactone:NAD+ oxidoreductase | 2 H2O + NAD + Glucurone => 3 H+ + NADH + D-Glucarate | cytosol | 1.2.1.3, 1.1.1.70 | EABAIN_11850 | -
4-Trimethylammoniobutanal:NAD+ 1-oxidoreductase | H2O + NAD + 4-Trimethylammoniobutanal <=> 2 H+ + NADH + gamma-butyrobetaine | cytosol | 1.2.1.3, 1.1.1.70 | EABAIN_11850 | -
3,4-Dihydroxyphenylacetaldehyde:NAD+ oxidoreductase | H2O + NAD + Protocatechuatealdehyde <=> 2 H+ + NADH + Homoprotocatechuate | cytosol | 1.2.1.3, 1.1.1.70 | EABAIN_11850 | -
(S)-Methylmalonate semialdehyde:NAD+ oxidoreductase | H2O + NAD + 3-Oxo-2-methylpropanoate <=> 2 H+ + NADH + Methylmalonate | cytosol | 1.2.1.3, 1.1.1.70 | EABAIN_11850 | -
Imidazole acetaldehyde:NAD+ oxidoreductase | H2O + NAD + Imidazole acetaldehyde <=> 2 H+ + NADH + 4-Imidazoleacetate | cytosol | 1.2.1.3, 1.1.1.70 | EABAIN_11850 | -
3alpha,7alpha-Dihydroxy-5beta-cholestan-26-al:NAD+ oxidoreductase | H2O + NAD + 3alpha,7alpha-Dihydroxy-5beta-cholestan-26-al <=> 2 H+ + NADH + 3alpha,7alpha-Dihydroxy-5beta-cholestanate | cytosol | 1.2.1.3, 1.1.1.70 | EABAIN_11850 | -
3,4-Dihydroxymandelaldehyde:NAD+ oxidoreductase | H2O + NAD + 3,4-Dihydroxymandelaldehyde <=> 2 H+ + NADH + Dihydroxymandelic acid | cytosol | 1.2.1.3, 1.1.1.70 | EABAIN_11850 | -
3-Methoxy-4-hydroxyphenylglycolaldehyde:NAD+ oxidoreductase | H2O + NAD + 3-Methoxy-4-hydroxyphenylglycolaldehyde <=> 2 H+ + NADH + Vanillylmandelic acid | cytosol | 1.2.1.3, 1.1.1.70 | EABAIN_11850 | -
5-Hydroxyindoleacetaldehyde:NAD+ oxidoreductase | H2O + NAD + 5-Hydroxyindoleacetaldehyde <=> 2 H+ + NADH + 5-Hydroxyindoleacetate | cytosol | 1.2.1.3, 1.1.1.70 | EABAIN_11850 | -
N4-Acetylaminobutanal:NAD+ oxidoreductase | H2O + NAD + N4-Acetylaminobutanal <=> 2 H+ + NADH + 4-Acetamidobutanoate | cytosol | 1.2.1.3, 1.1.1.70 | EABAIN_11850 | -
Chloroacetaldehyde:NAD+ oxidoreductase | H2O + NAD + 2-Chloroethanal <=> 2 H+ + NADH + Chloroacetic acid | cytosol | 1.2.1.3, 1.1.1.70 | EABAIN_11850 | -
Aldehyde:NAD+ oxidoreductase | H2O + NAD + Perillaldehyde <=> 2 H+ + NADH + Perillic acid | cytosol | 1.2.1.3, 1.1.1.70 | EABAIN_11850 | -
1-octanal dehydrogenase (NAD+) | H2O + NAD + octanal <=> 2 H+ + NADH + octanoate | cytosol | 1.2.1.3, 1.1.1.70 | EABAIN_11850 | -
fatty aldehyde dehydrogenase | H2O + NAD + 1-Octanal <=> 2 H+ + NADH + octanoate | cytosol | 1.2.1.3, 1.1.1.70 | EABAIN_11850 | -
aldehyde dehydrogenase, putative / antiquitin, putative | H2O + NADP + Acetaldehyde => 2 H+ + NADPH + Acetate | cytosol | 1.2.1.3, 1.1.1.70 | EABAIN_11850 | -
3-Butyn-1-al:NAD+ oxidoreductase | H2O + NAD + 3-Butyn-1-al <=> 2 H+ + NADH + 3-Butynoate | cytosol | 1.2.1.3, 1.1.1.70 | EABAIN_11850 | -
ALDEHYDE DEHYDROGENASE | H2O + NAD + 2-Oxopropanal => 2 H+ + Pyruvate + NADH | cytosol | 1.2.1.3, 1.1.1.70 | EABAIN_11850 | -